One subsystem of filtered-Reactions.tbl (DriesClose/Validation-PaRMMoSaHN), a genome-scale metabolic model of an organism or community that the file does not name: 23 reactions and 5 genes.

- H2O + NAD -> 2 H+ + AMP + Nicotinamide ribonucleotide in the cytosol. NAD+ phosphohydrolase (EC 3.6.1.23, 3.6.1.9, 3.6.1.19), encoded by KDHFCO_01010.
- H2O + FAD -> 2 H+ + AMP + FMN in the cytosol. FAD nucleotidohydrolase (EC 3.6.1.23, 3.6.1.9, 3.6.1.19), encoded by KDHFCO_01010.
- 5-10-Methylenetetrahydrofolate + dUMP + FMNH2 <-> H+ + FMN + Tetrahydrofolate + dTMP in the cytosol. TMDSf (EC 2.1.1.45), encoded by KDHFCO_05035.
- H+ + ATP + dTMP <-> ADP + dTDP in the cytosol. ATP:dTMP phosphotransferase (EC 2.7.4.12, 2.7.4.13, 2.7.4.9), encoded by KDHFCO_02175 or KDHFCO_11165.
- H2O + UDP-glucose -> 2 H+ + UMP + Glucose-1-phosphate in the cytosol. UDP-glucose glucophosphohydrolase (EC 3.6.1.23, 3.6.1.9, 3.6.1.19), encoded by KDHFCO_01010.
- H2O + GTP -> PPi + 2 H+ + GMP in the cytosol. GTP diphosphohydrolase (diphosphate-forming) (EC 3.6.1.23, 3.6.1.9, 3.6.1.19), encoded by KDHFCO_01010.
- H2O + 3-phosphoadenylylsulfate -> 2 H+ + Adenosine 3-5-bisphosphate + Sulfate in the cytosol. 3'-phosphoadenylyl-sulfate sulfohydrolase (EC 3.6.1.23, 3.6.1.9, 3.6.1.19), encoded by KDHFCO_01010.
- H2O + UTP -> PPi + 2 H+ + UMP in the cytosol. Uridine triphosphate pyrophosphohydrolase (EC 3.6.1.23, 3.6.1.9, 3.6.1.19), encoded by KDHFCO_01010.
- H2O + ITP -> PPi + 2 H+ + IMP in the cytosol. Inosine 5'-triphosphate pyrophosphohydrolase (EC 3.6.1.23, 3.6.1.9, 3.6.1.19), encoded by KDHFCO_01010.
- H2O + XTP -> PPi + 2 H+ + XMP in the cytosol. XTP pyrophosphohydrolase (EC 3.6.1.23, 3.6.1.9, 3.6.1.19), encoded by KDHFCO_01010.
- H2O + Deamido-NAD -> 2 H+ + AMP + Nicotinate ribonucleotide in the cytosol. Deamino-NAD+ nucleotidohydrolase (EC 3.6.1.23, 3.6.1.9, 3.6.1.19), encoded by KDHFCO_01010.
- H2O + Dephospho-CoA -> 2 H+ + AMP + Phosphopantetheine in the cytosol. Dephospho-CoA nucleotidohydrolase (EC 3.6.1.23, 3.6.1.9, 3.6.1.19), encoded by KDHFCO_01010.
- H2O + dITP -> PPi + 2 H+ + dIMP in the cytosol. 2'-Deoxyinosine-5'-triphosphate pyrophosphohydrolase (EC 3.6.1.23, 3.6.1.9, 3.6.1.19), encoded by KDHFCO_01010.
- H2O + Dinucleotide -> 2 Mononucleotide in the cytosol. Dinucleotide nucleotidohydrolase (EC 3.6.1.23, 3.6.1.9, 3.6.1.19), encoded by KDHFCO_01010.
- H2O + 6-Thioinosine-5'-triphosphate -> PPi + H+ + 6-Thioinosine 5'-monophosphate in the cytosol. inosine triphosphate pyrophosphatase (EC 3.6.1.23, 3.6.1.9, 3.6.1.19), encoded by KDHFCO_01010.
- H+ + ATP + Formate -> H2O + CO2 + dATP in the cytosol. Anaerobic Adenosine desoxribonucleotide-triphosphate reductase (EC 1.1.98.6), encoded by KDHFCO_01480.
- H+ + Formate + CTP -> H2O + CO2 + dCTP in the cytosol. Anaerobic Cytosine desoxribonucleotide-triphosphate reductase (EC 1.1.98.6), encoded by KDHFCO_01480.
- H+ + Formate + GTP -> H2O + CO2 + dGTP in the cytosol. Anaerobic Guanine desoxribonucleotide-triphosphate reductase (EC 1.1.98.6), encoded by KDHFCO_01480.
- H2O + dGTP -> PPi + 2 H+ + dGMP in the cytosol. 2'-Deoxyguanosine 5'-triphosphate diphosphohydrolase (EC 3.6.1.23, 3.6.1.9, 3.6.1.19), encoded by KDHFCO_01010.
- H+ + UTP + Formate -> H2O + CO2 + dUTP in the cytosol. Anaerobic Uridine desoxribonucleotide-triphosphate reductase (EC 1.1.98.6), encoded by KDHFCO_01480.
- H2O + dUTP -> PPi + 2 H+ + dUMP in the cytosol. dUTP nucleotidohydrolase (EC 3.6.1.23, 3.6.1.9, 3.6.1.19), encoded by KDHFCO_01010.
- H+ + ATP + dUMP <-> ADP + dUDP in the cytosol. ATP:dUMP phosphotransferase (EC 2.7.4.12, 2.7.4.13, 2.7.4.9), encoded by KDHFCO_02175.
- 5-10-Methylenetetrahydrofolate + dUMP -> Dihydrofolate + dTMP in the cytosol. 5,10-Methylenetetrahydrofolate:dUMP C-methyltransferase (EC 2.1.1.45), encoded by KDHFCO_05035.

Genes: KDHFCO_01010, KDHFCO_02175, KDHFCO_11165, KDHFCO_05035, KDHFCO_01480

Subsystem: pyrimidine deoxyribonucleotides de novo biosynthesis II